A KEGG organism pathway
Organism: Neisseria meningitidis 8013 (serogroup C) (Prokaryotes > Bacteria > Betaproteobacteria > Neisseria)
The steps and any description are KEGG's general ones. This genome's genes are matched to them by orthology.

## Reaction sequence 1 (genes listed for only part of it)
1. 3-Phospho-D-glycerate => 3-Phosphonooxypyruvate. Reaction R01513. No gene is listed for this step.
2. 3-Phosphonooxypyruvate => O-Phospho-L-serine. O-Phospho-L-serine + 2-Oxoglutarate <=> 3-Phosphonooxypyruvate + L-Glutamate (R04173, EC 2.6.1.52). Catalysed by phosphoserine aminotransferase: serC (NMV_0744).
3. O-Phospho-L-serine => L-Serine. O-Phospho-L-serine + H2O <=> L-Serine + Orthophosphate (R00582, EC 3.1.3.3). Catalysed by phosphoserine phosphatase: serB (NMV_1404).

## Reaction sequence 2 (genes listed for only part of it)
1. Formaldehyde => Glycerone. Reaction R01440. No gene is listed for this step.
2. Glycerone => Glycerone phosphate. Reaction R01011. No gene is listed for this step.
3. Glycerone phosphate <=> D-Fructose 1,6-bisphosphate. D-Fructose 1,6-bisphosphate <=> Glycerone phosphate + D-Glyceraldehyde 3-phosphate (R01068, EC 4.1.2.13). Catalysed by fructose-bisphosphate aldolase, class II: fba (NMV_2059).
4. D-Fructose 1,6-bisphosphate => D-Fructose 6-phosphate. D-Fructose 1,6-bisphosphate + H2O <=> D-Fructose 6-phosphate + Orthophosphate (R00762, EC 3.1.3.11). Catalysed by fructose-1,6-bisphosphatase I: fbp (NMV_1335).

## Further reactions
- Glycine => L-Serine. 5,10-Methylenetetrahydrofolate + Glycine + H2O <=> Tetrahydrofolate + L-Serine (R00945, EC 2.1.2.1). Catalysed by glycine hydroxymethyltransferase: glyA (NMV_1343).
- Hydroxypyruvate => D-Glycerate. D-Glycerate + NAD+ <=> Hydroxypyruvate + NADH + H+ (R01388, EC 1.1.1.29). Catalysed by glycerate dehydrogenase: NMV_0028.
- 2-Phospho-D-glycerate <=> Phosphoenolpyruvate. 2-Phospho-D-glycerate <=> Phosphoenolpyruvate + H2O (R00658, EC 4.2.1.11). Catalysed by enolase 1/2/3: eno (NMV_1111).
- Phosphoenolpyruvate => Oxaloacetate. Orthophosphate + Oxaloacetate <=> H2O + Phosphoenolpyruvate + CO2 (R00345, EC 4.1.1.31). Catalysed by phosphoenolpyruvate carboxylase: ppc (NMV_2264).
- Acetate <=> Acetyl phosphate. ATP + Acetate <=> ADP + Acetyl phosphate (R00315, EC 2.7.2.1). Catalysed by acetate kinase: ackA2 (NMV_0478), ackA1 (NMV_0875).
- Acetyl phosphate <=> Acetyl-CoA. Acetyl-CoA + Orthophosphate <=> CoA + Acetyl phosphate (R00230, EC 2.3.1.8). Catalysed by phosphate acetyltransferase: NMV_1777.
- L-Serine => 5,10-Methylenetetrahydromethanopterin. L-Serine + 5,6,7,8-Tetrahydromethanopterin <=> 5,10-Methylenetetrahydromethanopterin + Glycine + H2O (R09099, EC 2.1.2.1). Catalysed by glycine hydroxymethyltransferase: glyA.
- 2-Phospho-D-glycerate <=> 3-Phospho-D-glycerate (R01518, EC 5.4.2.11). Catalysed by 2,3-bisphosphoglycerate-dependent phosphoglycerate mutase: gpm (NMV_0776).
- Pyruvate => Phosphoenolpyruvate. ATP + Pyruvate + H2O <=> AMP + Phosphoenolpyruvate + Orthophosphate (R00199, EC 2.7.9.2). Catalysed by pyruvate, water dikinase: ppsA (NMV_1792).
- S-(Hydroxymethyl)glutathione => S-Formylglutathione. S-(Hydroxymethyl)glutathione + NAD+ <=> S-Formylglutathione + NADH + H+ (R06983, EC 1.1.1.284). Catalysed by S-(hydroxymethyl)glutathione dehydrogenase / alcohol dehydrogenase: NMV_1092.
- S-Formylglutathione => Formate. S-Formylglutathione + H2O <=> Formate + Glutathione (R00527, EC 3.1.2.12). Catalysed by S-formylglutathione hydrolase: NMV_1091.

This pathway is Methane metabolism - Neisseria meningitidis 8013 (serogroup C).
KEGG pathway nmt00680
Class: Metabolism > Energy metabolism
